Organism: Bos taurus
Category: Metabolic
Propagated by homology from PW038105

Description
A triglyceride (TG, triacylglycerol, TAG, or triacylglyceride) is an ester derived from glycerol and three fatty acids. Triglycerides are the main constituents of body fat in humans and other animals, as well as vegetable fat. They are also present in the blood to enable the bidirectional transference of adipose fat and blood glucose from the liver, and are a major component of human skin oils (Wikipedia). De novo biosynthesis of triglycerides is also known as the phosphatidic acid pathway, and it is mainly associated with the liver and adipose tissue. All membrane-localized enzymes are coloured dark green in the image. First, dihydroxyacetone phosphate (or glycerone phosphate) from glycolysis is used by the cytosolic enzyme glycerol-3-phosphate dehydrogenase [NAD(+)] to synthesize sn-glycerol 3-phosphate. Second, the mitochondrial outer membrane enzyme glycerol-3-phosphate acyltransferase esterifies an acyl-group to the sn-1 position of sn-glycerol 3-phosphate to form 1-acyl-sn-glycerol 3-phosphate (lysophosphatidic acid or LPA). The next three steps are localized to the endoplasmic reticulum membrane. The enzyme 1-acyl-sn-glycerol-3-phosphate acyltransferase converts LPA into phosphatidic acid (1,2-diacyl-sn-glycerol 3-phosphate) by esterifying an acyl-group to the sn-2 position of the glycerol backbone. Next, magnesium-dependent phosphatidate phosphatase catalyzes the conversion of phosphatidic acid into diacylglycerol. Last, the enzyme diacylglycerol O-acyltransferase synthesizes triacylglycerol from diacylglycerol and a fatty acyl-CoA.

Steps
1. NADH + Dihydroxyacetone phosphate + Hydrogen Ion => NAD + Glycerol 3-phosphate; enzyme: Glycerol-3-phosphate dehydrogenase [NAD(+)], cytoplasmic (GPD1)
2. Octanoyl-CoA + Glycerol 3-phosphate => Coenzyme A + LPA(8:0/0:0); enzyme: Dihydroxyacetone phosphate acyltransferase (GNPAT)
3. Transport: LPA(8:0/0:0) [Mitochondrial Outer Membrane] => LPA(8:0/0:0) [Endoplasmic Reticulum Membrane]
4. LPA(8:0/0:0) + Tetradecanoyl-CoA => Coenzyme A + PA(8:0/14:0); enzyme: 1-acyl-sn-glycerol-3-phosphate acyltransferase alpha (AGPAT1)
5. Water + PA(8:0/14:0) => DG(8:0/14:0/0:0) + Phosphate; enzyme: Lipin 1 (LPIN1)
6. Anteisotridecanoyl-CoA + DG(8:0/14:0/0:0) => Coenzyme A + TG(8:0/14:0/a-13:0); enzyme: Diacylglycerol O-acyltransferase 1 (DGAT1)

Linked pathways
Glycolysis via Dihydroxyacetone phosphate

Proteins
Glycerol-3-phosphate dehydrogenase [NAD(+)], cytoplasmic (GPD1, Q5EA88); Dihydroxyacetone phosphate acyltransferase (GNPAT, A4IF87); Lipin 1 (LPIN1, E1BPE8); Diacylglycerol O-acyltransferase 1 (DGAT1, Q8MK44); 1-acyl-sn-glycerol-3-phosphate acyltransferase alpha (AGPAT1, Q95JH2)

Metabolites
Anteisotridecanoyl-CoA; Coenzyme A; DG(8:0/14:0/0:0); Dihydroxyacetone phosphate; Glycerol 3-phosphate; Hydrogen Ion; LPA(8:0/0:0); NAD; NADH; Octanoyl-CoA; PA(8:0/14:0); Phosphate; TG(8:0/14:0/a-13:0); Tetradecanoyl-CoA; Water

References
PMID 8944226

Pathway: De Novo Triacylglycerol Biosynthesis TG(8:0/14:0/a-13:0) (SMP0110100, PW111143)